A KEGG organism pathway
Organism: Rossellomorea sp. DA94 (Prokaryotes > Bacteria > Bacilli > Rossellomorea)
Genes are placed on KEGG's reference pathway by orthology. The organism may not use every step.
Only part of this genome's gene assignments is listed here.

Genes:
hutH (P8596_22635): histidine ammonia-lyase [K01745; EC 4.3.1.3]

This pathway is Cornified envelope formation - Rossellomorea sp. DA94.
KEGG pathway rod04382
Class: Organismal Systems > Development and regeneration
